One subsystem of Lactobacillus plantarum strain KP (Tjmoutinho/Lactobacillus), a genome-scale metabolic model of Lactiplantibacillus plantarum: 7 reactions and 8 genes.
The model file names no subsystems; reactions are grouped by the subsystem or pathway that their identifiers have in BiGG, VMH, KEGG or MetaCyc, so a group may be only a fragment of its pathway.

1. L-Tyrosine:2-oxoglutarate aminotransferase, EC 2.6.1.1, 2.6.1.5, 2.6.1.57
   2-Oxoglutarate + L-Tyrosine <=> L-Glutamate + p-hydroxyphenylpyruvate  (cytosol)
   Genes: (1590_._287_._peg_._1562 or 1590_._287_._peg_._1563 or 1590_._287_._peg_._2569 or 1590_._287_._peg_._2747 or 1590_._287_._peg_._2749 or 1590_._287_._peg_._2901 or 1590_._287_._peg_._3319) or 1590_._287_._peg_._1667

2. rxn03397_c, EC 2.1.1.201
   S-Adenosyl-L-methionine + 2-Octaprenyl-6-methoxy-1,4-benzoquinone => S-Adenosyl-homocysteine + H+ + 2-Octaprenyl-3-methyl-6-methoxy-1,4-benzoquinone  (cytosol)

3. 2-Octaprenyl-3-methyl-6-methoxy-1,4-benzoquinone ,NADPH2:oxygen oxidoreductase, EC 1.14.13.-
   NADPH + O2 + H+ + 2-Octaprenyl-3-methyl-6-methoxy-1,4-benzoquinone => H2O + NADP + 2-Octaprenyl-3-methyl-5-hydroxy-6-methoxy-1,4-benzoquinone  (cytosol)

4. 3-demethylubiquinone-9 3-o-methyltransferase, EC 2.1.1.64
   S-Adenosyl-L-methionine + 2-Octaprenyl-3-methyl-5-hydroxy-6-methoxy-1,4-benzoquinone => S-Adenosyl-homocysteine + H+ + Ubiquinone-8  (cytosol)

5. all-trans-octaprenyl-diphosphate:4-hydroxybenzoate 3-octaprenyltransferase, EC 2.5.1.-, 2.5.1.39
   4-Hydroxybenzoate + Farnesylfarnesylgeraniol => PPi + H+ + 3-Octaprenyl-4-hydroxybenzoate  (cytosol)

6. 3-octaprenyl-4-hydroxybenzoate carboxy-lyase, EC 4.1.1.-
   H+ + 3-Octaprenyl-4-hydroxybenzoate => CO2 + 2-Octaprenylphenol  (cytosol)

7. S-adenosyl-L-methionine:3-(all-trans-octaprenyl)benzene-1,2-diol 2-O-methyltransferase, EC 2.1.1.222
   S-Adenosyl-L-methionine + 2-Octaprenyl-6-hydroxyphenol => S-Adenosyl-homocysteine + H+ + 2-Octaprenyl-6-methoxyphenol  (cytosol)

Subsystem: Ubiquinone and other terpenoid-quinone biosynthesis